Cardiolipin Biosynthesis CL(12:0/13:0/15:0/23:0) (SMP0189520)

Organism: Homo sapiens
Category: Metabolite Pathway / Metabolic

Description
Cardiolipin (CL) is an important component of the inner mitochondrial membrane where it constitutes about 20% of the total lipid composition. It is essential for the optimal function of numerous enzymes that are involved in mitochondrial energy metabolism (Wikipedia). Cardiolipin biosynthesis occurs mainly in the mitochondria, but there also exists an alternative synthesis route for CDP-diacylglycerol that takes place in the endoplasmic reticulum. This second route may supplement this pathway. All membrane-localized enzymes are coloured dark green in the image. First, dihydroxyacetone phosphate (or glycerone phosphate) from glycolysis is used by the cytosolic enzyme glycerol-3-phosphate dehydrogenase [NAD(+)] to synthesize sn-glycerol 3-phosphate. Second, the mitochondrial outer membrane enzyme glycerol-3-phosphate acyltransferase esterifies an acyl-group to the sn-1 position of sn-glycerol 3-phosphate to form 1-acyl-sn-glycerol 3-phosphate (lysophosphatidic acid or LPA). Third, the enzyme 1-acyl-sn-glycerol-3-phosphate acyltransferase converts LPA into phosphatidic acid (PA or 1,2-diacyl-sn-glycerol 3-phosphate) by esterifying an acyl-group to the sn-2 position of the glycerol backbone. PA is then transferred to the inner mitochondrial membrane to continue cardiolipin synthesis. Fourth, magnesium-dependent phosphatidate cytidylyltransferase catalyzes the conversion of PA into CDP-diacylglycerol. Fifth, CDP-diacylglycerol--glycerol-3-phosphate 3-phosphatidyltransferase synthesizes phosphatidylglycerophosphate (PGP). Sixth, phosphatidylglycerophosphatase and protein-tyrosine phosphatase dephosphorylates PGP to form phosphatidylglycerol (PG). Last, cardiolipin synthase catalyzes the synthesis of cardiolipin by transferring a phosphatidyl group from a second CDP-diacylglycerol to PG. It requires a divalent metal cation cofactor.

Proteins
Glycerol-3-phosphate dehydrogenase [NAD(+)], cytoplasmic (GPD1, P21695); 1-Acyl-sn-glycerol-3-phosphate acyltransferase epsilon (AGPAT5, Q9NUQ2); Phosphatidate cytidylyltransferase 2 (CDS2, O95674); CDP-diacylglycerol--glycerol-3-phosphate 3-phosphatidyltransferase, mitochondrial (PGS1, Q32NB8); Phosphatidylglycerophosphatase and protein-tyrosine phosphatase 1 (PTPMT1, Q8WUK0); Cardiolipin synthase (CRLS1, Q9UJA2); Glycerol-3-phosphate acyltransferase

Genes in the diagram
GPAM

Metabolites
Coenzyme A; Cytidine monophosphate; Cytidine triphosphate; Dihydroxyacetone phosphate; Glycerol 3-phosphate; Hydrogen Ion; Lauroyl-CoA; LysoPA(12:0/0:0); NAD; NADH; PG(16:0/16:0); Phosphate; Pyrophosphate; Tridecanoyl-CoA; Water

Reactions among these elements
1. Dihydroxyacetone phosphate + NADH => Glycerol 3-phosphate + NAD; catalysed by Glycerol-3-phosphate dehydrogenase [NAD(+)], cytoplasmic (GPD1)
2. Lauroyl-CoA + Glycerol 3-phosphate => Coenzyme A + LysoPA(12:0/0:0); catalysed by Glycerol-3-phosphate acyltransferase (GPAM), glycerol-3-phosphate acyltransferase

References
PMID 16678169, PMID 21173190, PMID 22409430, PMID 16460752, PMID 24549054, PMID 7772607, PMID 14702039, PMID 17974005